Path2Models BMID000000140955: Lipoic acid metabolism
Organism: Leptotrichia buccalis (strain ATCC 14201 / DSM 1135 / JCM 12969 / NCTC 10249)
2 reactions and 2 genes.
The model assigns no subsystems; reactions are grouped by the KEGG pathway of their KEGG reaction, so a group may be only a fragment of its pathway. Arrows are two-way because the pipeline did not curate directions.

1. R07771, EC 2.7.7.63
   AMP + a [lipoyl-carrier protein] N6-lipoyl-L-lysine <-> lipoyl-AMP(1-) + apoprotein  (intracellular)
   Genes: Lebu_0546

2. ATP:lipoate adenylyltransferase, EC 2.7.7.63
   H(+) + lipoate + ATP <-> diphosphate(3-) + lipoyl-AMP(1-)  (intracellular)
   Genes: Lebu_0546 or MetaCyc_GHCR_568_MONOMER

Genes: Lebu_0546, MetaCyc_GHCR_568_MONOMER